AGORA2 Mycobacterium abscessus 4S 0116 S: Heme synthesis
Organism: Mycobacterium abscessus 4S 0116 S
10 reactions and 9 genes.
Reactions are grouped by the subsystem they have in other AGORA2 strains.

- L-Glutamate 1-semialdehyde ⇌ 5-Amino-4-oxopentanoate in the cytoplasm. glutamate-1-semialdehyde aminotransferase (EC 5.4.3.8), encoded by HJ99_RS09195. MetaNetX MNXR2422.
- 2 5-Amino-4-oxopentanoate → 2 H2O + H+ + Porphobilinogen in the cytoplasm. Porphobilinogen Synthase (EC 4.2.1.24), encoded by HJ99_RS09140. Rhea 24067; KEGG R00036; MetaNetX MNXR103095.
- H2O + 4 Porphobilinogen → Hydroxymethylbilane + 4 Ammonium in the cytoplasm. Hydroxymethylbilane Synthase (EC 2.5.1.61, 4.3.1.8), encoded by HJ99_RS09130. Rhea 13188; KEGG R00084; MetaNetX MNXR100658.
- Hydroxymethylbilane → H2O + Uroporphyrinogen III in the cytoplasm. Uroporphyrinogen-Iii Synthase (EC 4.2.1.75), encoded by HJ99_RS09135. KEGG R03165; MetaNetX MNXR105139.
- 4 H+ + Uroporphyrinogen III → 4 CO2 + Coproporphyrinogen III in the cytoplasm. Uroporphyrinogen Decarboxylase (Uroporphyrinogen Iii) (EC 4.1.1.37), encoded by HJ99_RS14400. KEGG R03197; MetaNetX MNXR105140.
- Coproporphyrinogen III + 2 H+ + O2 → 2 CO2 + 2 H2O + Protoporphyrinogen IX in the cytoplasm. Coproporphyrinogen Oxidase (O2 Required) (EC 1.3.3.3), encoded by HJ99_RS19945. Rhea 18260; KEGG R03220; MetaNetX MNXR96880.
- 3 O2 + 2 Protoporphyrinogen IX → 6 H2O + 2 Protoporphyrin in the cytoplasm. protoporphyrin hydrolase (EC 1.3.3.4), encoded by HJ99_RS14405. MetaNetX MNXR69777.
- Fe2+ + Protoporphyrin → 2 H+ + Protoheme in the cytoplasm. Ferrochelatase, Cytosol, encoded by HJ99_RS15635. MetaNetX MNXR70157.
- Farnesyl diphosphate + H2O + Protoheme → Heme O + Diphosphate in the cytoplasm. Heme O synthase (EC 2.5.1.-), encoded by HJ99_RS15450. MetaNetX MNXR83103.
- UroporphyrinogenI + 4 H+ → 4 CO2 + Coproporphyrinogen I in the cytoplasm. uroporphyrinogen decarboxylase (uroporphyrinogen I) (EC 4.1.1.37), encoded by HJ99_RS14400. MetaNetX MNXR5289.

Genes: HJ99_RS19945, HJ99_RS15635, HJ99_RS09195, HJ99_RS15450, HJ99_RS09130, HJ99_RS09140, HJ99_RS14405, HJ99_RS09135, HJ99_RS14400